One subsystem of IAI1 (AuReMe/MeneVal), a genome-scale metabolic model of an organism or community that the file does not name: 4 reactions and 7 genes.

1. 3-oxoacyl-[acyl-carrier-protein] synthase II
   an oleoyl-[acp] + H+ + a malonyl-[acp] → an (11Z)-3-oxo-icos-11-enoyl-[acp] + a soluble [acyl-carrier protein] + CO2  (cytosol)
   Genes: (ECIAI1_1126) or (ECIAI1_1130) or (ECIAI1_2400)

2. 3-oxoacyl-[acyl-carrier-protein] reductase
   an (11Z)-3-oxo-icos-11-enoyl-[acp] + NADPH + H+ → a (3R,11Z)-3-hydroxy-icos-11-enoyl-[acp] + NADP+  (cytosol)
   Genes: (ECIAI1_1128) or (ECIAI1_1486)

3. beta-hydroxydecanoyl thioester dehydrase
   a (3R,11Z)-3-hydroxy-icos-11-enoyl-[acp] → a (2E,11Z)-icosa-2,11-dienoyl-[acp] + H2O  (cytosol)
   Genes: ECIAI1_0995

4. enoyl-[acyl-carrier-protein] reductase, NADH-dependent
   a (2E,11Z)-icosa-2,11-dienoyl-[acp] + NADH + H+ → a gondoyl-[acp] + NAD+  (cytosol)
   Genes: ECIAI1_1313

Genes: ECIAI1_1126, ECIAI1_1130, ECIAI1_2400, ECIAI1_1128, ECIAI1_1486, ECIAI1_0995, ECIAI1_1313

Subsystem: gondoate biosynthesis (anaerobic)